One subsystem of MGYG000317366.gff (ParkinsonLab/ChickenGIT_modeling), a genome-scale metabolic model of an organism or community that the file does not name: 25 reactions and 1 gene.

- H2O + NADP + 2,5-Dioxopentanoate <=> 2 H+ + NADPH + 2-Oxoglutarate in the cytosol. 2,5-dioxopentanoate:NADP+ 5-oxidoreductase (EC 1.2.1.3, 1.1.1.70), encoded by MGYG000317366_1_59400_56821. KEGG R00264; MetaNetX MNXR106443.
- H2O + NAD + Acetaldehyde => 2 H+ + NADH + Acetate in the cytosol. Acetaldehyde:NAD+ oxidoreductase (EC 1.2.1.3, 1.1.1.70), encoded by MGYG000317366_1_59400_56821. KEGG R00710; MetaNetX MNXR95749.
- 2 H+ + NADH + beta-Alanine <=> H2O + NAD + 3-Aminopropanal in the cytosol. 3-aminopropanal:NAD+ oxidoreductase (EC 1.2.1.3, 1.1.1.70), encoded by MGYG000317366_1_59400_56821. KEGG R00904; MetaNetX MNXR95748.
- H2O + NAD + D-Glyceraldehyde => 2 H+ + NADH + Glycerate in the cytosol. D-Glyceraldehyde:NAD+ oxidoreductase (EC 1.2.1.3, 1.1.1.70), encoded by MGYG000317366_1_59400_56821. KEGG R01752; MetaNetX MNXR100310.
- H2O + NADP + 4-Aminobutanal => 2 H+ + NADPH + GABA in the cytosol. 4-Aminobutyraldehyde:NAD+ oxidoreductase (EC 1.2.1.3, 1.1.1.70), encoded by MGYG000317366_1_59400_56821. KEGG R01986; MetaNetX MNXR94991.
- H2O + NAD + 4-Aminobutanal => 2 H+ + NADH + GABA in the cytosol. 4-aminobutanal:NAD+ 1-oxidoreductase (EC 1.2.1.3, 1.1.1.70), encoded by MGYG000317366_1_59400_56821. KEGG R02549; MetaNetX MNXR95191.
- H2O + NAD + Indoleacetaldehyde <=> 2 H+ + NADH + Indoleacetate in the cytosol. Indole-3-acetaldehyde:NAD+ oxidoreductase (EC 1.2.1.3, 1.1.1.70), encoded by MGYG000317366_1_59400_56821. KEGG R02678; MetaNetX MNXR95744.
- H2O + NAD + 2-Propyn-1-al <=> 2 H+ + NADH + Propynoate in the cytosol. 2-Propyn-1-al:NAD+ oxidoreductase (EC 1.2.1.3, 1.1.1.70), encoded by MGYG000317366_1_59400_56821. KEGG R02940; MetaNetX MNXR107839.
- 2 H2O + NAD + Glucurone => 3 H+ + NADH + D-Glucarate in the cytosol. D-Glucuronolactone:NAD+ oxidoreductase (EC 1.2.1.3, 1.1.1.70), encoded by MGYG000317366_1_59400_56821. KEGG R02957; MetaNetX MNXR95753.
- H2O + NAD + 4-Trimethylammoniobutanal <=> 2 H+ + NADH + gamma-butyrobetaine in the cytosol. 4-Trimethylammoniobutanal:NAD+ 1-oxidoreductase (EC 1.2.1.3, 1.1.1.70), encoded by MGYG000317366_1_59400_56821. KEGG R03283; MetaNetX MNXR108074.
- H2O + NAD + Protocatechuatealdehyde <=> 2 H+ + NADH + Homoprotocatechuate in the cytosol. 3,4-Dihydroxyphenylacetaldehyde:NAD+ oxidoreductase (EC 1.2.1.3, 1.1.1.70), encoded by MGYG000317366_1_59400_56821. KEGG R03300; MetaNetX MNXR94831.
- H2O + NAD + 3-Oxo-2-methylpropanoate <=> 2 H+ + NADH + Methylmalonate in the cytosol. (S)-Methylmalonate semialdehyde:NAD+ oxidoreductase (EC 1.2.1.3, 1.1.1.70), encoded by MGYG000317366_1_59400_56821.
- H2O + NAD + Imidazole acetaldehyde <=> 2 H+ + NADH + 4-Imidazoleacetate in the cytosol. Imidazole acetaldehyde:NAD+ oxidoreductase (EC 1.2.1.3, 1.1.1.70), encoded by MGYG000317366_1_59400_56821. KEGG R04065; MetaNetX MNXR95745.
- H2O + NAD + 3alpha,7alpha-Dihydroxy-5beta-cholestan-26-al <=> 2 H+ + NADH + 3alpha,7alpha-Dihydroxy-5beta-cholestanate in the cytosol. 3alpha,7alpha-Dihydroxy-5beta-cholestan-26-al:NAD+ oxidoreductase (EC 1.2.1.3, 1.1.1.70), encoded by MGYG000317366_1_59400_56821. KEGG R04506; MetaNetX MNXR108934.
- H2O + NAD + 3,4-Dihydroxymandelaldehyde <=> 2 H+ + NADH + Dihydroxymandelic acid in the cytosol. 3,4-Dihydroxymandelaldehyde:NAD+ oxidoreductase (EC 1.2.1.3, 1.1.1.70), encoded by MGYG000317366_1_59400_56821. KEGG R04882; MetaNetX MNXR109188.
- H2O + NAD + 3-Methoxy-4-hydroxyphenylglycolaldehyde <=> 2 H+ + NADH + Vanillylmandelic acid in the cytosol. 3-Methoxy-4-hydroxyphenylglycolaldehyde:NAD+ oxidoreductase (EC 1.2.1.3, 1.1.1.70), encoded by MGYG000317366_1_59400_56821. KEGG R04891; MetaNetX MNXR109196.
- H2O + NAD + 5-Hydroxyindoleacetaldehyde <=> 2 H+ + NADH + 5-Hydroxyindoleacetate in the cytosol. 5-Hydroxyindoleacetaldehyde:NAD+ oxidoreductase (EC 1.2.1.3, 1.1.1.70), encoded by MGYG000317366_1_59400_56821. KEGG R04903; MetaNetX MNXR109205.
- H2O + NAD + N4-Acetylaminobutanal <=> 2 H+ + NADH + 4-Acetamidobutanoate in the cytosol. N4-Acetylaminobutanal:NAD+ oxidoreductase (EC 1.2.1.3, 1.1.1.70), encoded by MGYG000317366_1_59400_56821. KEGG R05050; MetaNetX MNXR101805.
- H2O + NAD + 2-Chloroethanal <=> 2 H+ + NADH + Chloroacetic acid in the cytosol. Chloroacetaldehyde:NAD+ oxidoreductase (EC 1.2.1.3, 1.1.1.70), encoded by MGYG000317366_1_59400_56821. KEGG R05286; MetaNetX MNXR109457.
- H2O + NAD + Perillaldehyde <=> 2 H+ + NADH + Perillic acid in the cytosol. Aldehyde:NAD+ oxidoreductase (EC 1.2.1.3, 1.1.1.70), encoded by MGYG000317366_1_59400_56821. KEGG R06366; MetaNetX MNXR110183.
- H2O + NAD + octanal <=> 2 H+ + NADH + octanoate in the cytosol. 1-octanal dehydrogenase (NAD+) (EC 1.2.1.3, 1.1.1.70), encoded by MGYG000317366_1_59400_56821. MetaNetX MNXR95760.
- H2O + NAD + 1-Octanal <=> 2 H+ + NADH + octanoate in the cytosol. fatty aldehyde dehydrogenase (EC 1.2.1.3, 1.1.1.70), encoded by MGYG000317366_1_59400_56821.
- H2O + Acetaldehyde + NADP => 2 H+ + Acetate + NADPH in the cytosol. aldehyde dehydrogenase, putative / antiquitin, putative (EC 1.2.1.3, 1.1.1.70), encoded by MGYG000317366_1_59400_56821.
- H2O + NAD + 3-Butyn-1-al <=> 2 H+ + NADH + 3-Butynoate in the cytosol. 3-Butyn-1-al:NAD+ oxidoreductase (EC 1.2.1.3, 1.1.1.70), encoded by MGYG000317366_1_59400_56821.
- H2O + NAD + 2-Oxopropanal => 2 H+ + Pyruvate + NADH in the cytosol. ALDEHYDE DEHYDROGENASE (EC 1.2.1.3, 1.1.1.70), encoded by MGYG000317366_1_59400_56821.

Subsystem: aromatic biogenic amine degradation (bacteria)